Glycerolipid metabolism - Shewanella baltica BA175
KEGG pathway sbb00561
Organism: Shewanella baltica BA175 (Prokaryotes > Bacteria > other Gammaproteobacteria > Shewanella)
The steps and any description are KEGG's general ones. This genome's genes are matched to them by orthology.
Class: Metabolism > Lipid metabolism

## Reactions
* sn-Glycerol 3-phosphate => 1-Acyl-sn-glycerol 3-phosphate. sn-Glycerol 3-phosphate + Acyl-CoA <=> 1-Acyl-sn-glycerol 3-phosphate + CoA (R00851, EC 2.3.1.15). Catalysed by glycerol-3-phosphate O-acyltransferase: Sbal175_4089.
* 1-Acyl-sn-glycerol 3-phosphate => Phosphatidate. Phosphatidate + CoA <=> 1-Acyl-sn-glycerol 3-phosphate + Acyl-CoA (R02241, EC 2.3.1.51). Catalysed by 1-acyl-sn-glycerol-3-phosphate acyltransferase: Sbal175_3717.
* Glycerol => sn-Glycerol 3-phosphate. ATP + Glycerol <=> ADP + sn-Glycerol 3-phosphate (R00847, EC 2.7.1.30). Catalysed by glycerol kinase: Sbal175_3849.
* Acyl phosphate + sn-Glycerol 3-phosphate => 1-Acyl-sn-glycerol 3-phosphate. Acyl phosphate + sn-Glycerol 3-phosphate <=> 1-Acyl-sn-glycerol 3-phosphate + Orthophosphate (R12241, EC 2.3.1.275). Catalysed by acyl phosphate:glycerol-3-phosphate acyltransferase: Sbal175_3134.
* 1,2-Diacyl-sn-glycerol => Phosphatidate. ATP + 1,2-Diacyl-sn-glycerol <=> ADP + Phosphatidate (R02240, EC 2.7.1.107). Catalysed by diacylglycerol kinase (ATP): Sbal175_2502.
* Glycerol <=> Glycerone. Glycerol + NAD+ <=> Glycerone + NADH + H+ (R01034, EC 1.1.1.6). Catalysed by glycerol dehydrogenase: Sbal175_1016.
* D-Glycerate => 2-Phospho-D-glycerate. D-Glycerate + ATP <=> 2-Phospho-D-glycerate + ADP (R08572, EC 2.7.1.165). Catalysed by glycerate 2-kinase: Sbal175_2758.
* Glycerol <=> D-Glyceraldehyde. Glycerol + NADP+ <=> D-Glyceraldehyde + NADPH + H+ (R01041, EC 1.1.1.2). Catalysed by alcohol dehydrogenase (NADP+): Sbal175_3589.
* Acyl-[acyl-carrier protein] => Acyl phosphate. Acyl-[acyl-carrier protein] + Orthophosphate <=> Acyl phosphate + Acyl-carrier protein (R12240, EC 2.3.1.274). Catalysed by phosphate acyltransferase: Sbal175_2624.
